AGORA2 Helicobacter pylori Hp A 9: Thiamine metabolism
Organism: Helicobacter pylori Hp A 9
7 reactions and 12 genes.
Reactions are grouped by the subsystem they have in other AGORA2 strains.

1. hydroxyethylthiazole kinase, EC 2.7.1.50
   4-Methyl-5-(2-hydroxyethyl)-thiazole + ATP → 4-Methyl-5-(2-phosphoethyl)-thiazole + ADP + proton  (cytoplasm)
   Genes: WP_025446340.1 or AYS31_RS03180

2. thiamine-phosphate diphosphorylase, EC 2.5.1.3
   2-Methyl-4-amino-5-hydroxymethylpyrimidine diphosphate + 4-Methyl-5-(2-phosphoethyl)-thiazole + proton → Diphosphate + Thiamin monophosphate  (cytoplasm)
   Genes: AYS31_RS03170

3. Thiamine-phosphate diphosphorylase
   2-Methyl-4-amino-5-hydroxymethylpyrimidine diphosphate + 4-Methyl-5-[2-(phosphonooxy)ethyl]-1,3-thiazole-2-carboxylate + 2 proton ⇌ Carbon dioxide + Diphosphate + Thiamin monophosphate  (cytoplasm)
   Genes: 992034.3.670_5.peg

4. hydroxymethylpyrimidine kinase (ATP), EC 2.7.1.49
   4-Amino-5-hydroxymethyl-2-methylpyrimidine + ATP → 4-Amino-2-methyl-5-phosphomethylpyrimidine + ADP + proton  (cytoplasm)
   Genes: AYS31_RS03175

5. phosphomethylpyrimidine kinase, EC 2.7.4.7
   4-Amino-2-methyl-5-phosphomethylpyrimidine + ATP → 2-Methyl-4-amino-5-hydroxymethylpyrimidine diphosphate + ADP  (cytoplasm)
   Genes: 992034.3.671_18.peg

6. thiazole phosphate synthesis
   ATP + L-cysteine + 1-deoxy-D-xylulose 5-phosphate + L-tyrosine → 4-Hydroxy-benzyl alcohol + 4-Methyl-5-(2-phosphoethyl)-thiazole + L-alanine + AMP + Carbon dioxide + Water + proton + Diphosphate  (cytoplasm)
   Genes: (AYS31_RS01245 or AYS31_RS02030 or WP_001147640.1) and unknown gene and AYS31_RS03020 and unknown genes

7. Thiamin Pyrophosphokinase (Ec 2.7.6.2)
   ATP + Thiamin → AMP + proton + Thiamine diphosphate  (cytoplasm)
   Genes: AYS31_RS06575 or AYS31_RS06645